2702.327 (emmamglass/Gardnerella_Pangenome): Phenylalanine metabolism
Organism: Gardnerella vaginalis
6 reactions and 10 genes.
The model file names no subsystems; reactions are grouped by the subsystem or pathway that their identifiers have in BiGG, VMH, KEGG or MetaCyc, so a group may be only a fragment of its pathway.
The model names genes by KEGG entries, such as lagg:B0E33_10030. These are probably homologs, not this organism's own genes.

1. 2-phenylacetamide amidohydrolase (rxn32389_c), EC 3.5.1.4
   2-Phenylacetamide + H2O + H+ <=> NH3 + PACT  (cytosol)
   Genes: lagg:B0E33_10030 or vei:Veis_0353

2. Phenylacetate-Coa Ligase (rxn30045_c), EC 6.2.1.30
   PACT + ATP + CoA => Phenylacetyl-CoA + PPi + AMP + 2 H+  (cytosol)
   Genes: dwd:DSCW_47150 or dalk:DSCA_28400 or dov:DSCO28_35770

3. N-Benzoylglycine amidohydrolase (rxn01037_c), EC 3.5.1.32
   Hippurate + H2O <=> Glycine + Benzoate  (cytosol)
   Genes: spe:Spro_3206

4. Phenylalanine Transaminase (rxn38254_c), EC 2.6.1.1, 2.6.1.5, 2.6.1.57
   L-Glutamate + Phenylpyruvate <=> 2-Oxoglutarate + L-Phenylalanine  (cytosol)
   Genes: gvh:HMPREF9231_0222 or gvh:HMPREF9231_1230

5. Acetaldehyde Dehydrogenase (Acetylating) (rxn32711_c), EC 1.2.1.10
   NAD + CoA + Acetaldehyde <=> NADH + Acetyl-CoA + H+  (cytosol)
   Genes: gvh:HMPREF9231_0240

6. Phenylpyruvate keto-enol-isomerase (rxn01004_c), EC 5.3.2.1
   Phenylpyruvate <=> enol-Phenylpyruvate  (cytosol)
   Genes: nop:Nos7524_1812